A KEGG organism pathway
Organism: Aspergillus flavus (Eukaryotes > Fungi > Ascomycetes > Eurotiomycetes)
The steps and any description are KEGG's general ones. This genome's genes are matched to them by orthology.

## Reaction sequence 1
(1) beta-D-Glucose 6-phosphate => D-Glucono-1,5-lactone 6-phosphate. beta-D-Glucose 6-phosphate + NADP+ <=> D-Glucono-1,5-lactone 6-phosphate + NADPH + H+ (R02736, EC 1.1.1.363, 1.1.1.49). Catalysed by glucose-6-phosphate 1-dehydrogenase: AFLA_004246. Alternatively: beta-D-Glucose 6-phosphate + NAD+ <=> D-Glucono-1,5-lactone 6-phosphate + NADH + H+ (R10907, EC 1.1.1.363). Catalysed by glucose-6-phosphate 1-dehydrogenase: AFLA_004246.
(2) D-Glucono-1,5-lactone 6-phosphate => 6-Phospho-D-gluconate. D-Glucono-1,5-lactone 6-phosphate + H2O <=> 6-Phospho-D-gluconate (R02035, EC 3.1.1.31). Catalysed by 6-phosphogluconolactonase: AFLA_003604.
(3) 6-Phospho-D-gluconate => D-Ribulose 5-phosphate. 6-Phospho-D-gluconate + NADP+ <=> D-Ribulose 5-phosphate + CO2 + NADPH + H+ (R01528, EC 1.1.1.44). Catalysed by 6-phosphogluconate dehydrogenase: AFLA_001570, AFLA_012670. Alternatively: 6-Phospho-D-gluconate + NAD+ <=> D-Ribulose 5-phosphate + CO2 + NADH + H+ (R10221, EC 1.1.1.343). Catalysed by 6-phosphogluconate dehydrogenase: AFLA_001570, AFLA_012670.
(4) D-Ribulose 5-phosphate <=> D-Xylulose 5-phosphate (R01529, EC 5.1.3.1). Catalysed by ribulose-phosphate 3-epimerase: AFLA_002019.
(5) From the product of step 3: D-Ribulose 5-phosphate <=> D-Ribose 5-phosphate. D-Ribose 5-phosphate <=> D-Ribulose 5-phosphate (R01056, EC 5.3.1.6). Catalysed by ribose 5-phosphate isomerase A: AFLA_006571; ribose 5-phosphate isomerase B: AFLA_005735.
(6) D-Ribose 5-phosphate + D-Xylulose 5-phosphate <=> Sedoheptulose 7-phosphate + D-Glyceraldehyde 3-phosphate. Sedoheptulose 7-phosphate + D-Glyceraldehyde 3-phosphate <=> D-Ribose 5-phosphate + D-Xylulose 5-phosphate (R01641, EC 2.2.1.1). Catalysed by transketolase: AFLA_002251.
(7) Sedoheptulose 7-phosphate + D-Glyceraldehyde 3-phosphate <=> D-Erythrose 4-phosphate + D-Fructose 6-phosphate (R08575, EC 2.2.1.2). Catalysed by transaldolase: AFLA_010137.
(8) D-Erythrose 4-phosphate + D-Xylulose 5-phosphate <=> D-Fructose 6-phosphate + D-Glyceraldehyde 3-phosphate. D-Fructose 6-phosphate + D-Glyceraldehyde 3-phosphate <=> D-Erythrose 4-phosphate + D-Xylulose 5-phosphate (R01067, EC 2.2.1.1). Catalysed by transketolase: AFLA_002251.
(9) D-Fructose 6-phosphate <=> alpha-D-Glucose 6-phosphate. alpha-D-Glucose 6-phosphate <=> D-Fructose 6-phosphate (R13199, EC 5.3.1.9). Catalysed by glucose-6-phosphate isomerase: AFLA_008062.
(10) alpha-D-Glucose 6-phosphate <=> beta-D-Glucose 6-phosphate (R02739, EC 5.3.1.9). Catalysed by glucose-6-phosphate isomerase: AFLA_008062.

## Reaction sequence 2
(1) alpha-D-Glucose => alpha-D-Glucose 6-phosphate. ATP + alpha-D-Glucose <=> ADP + alpha-D-Glucose 6-phosphate (R01786, EC 2.7.1.1). Catalysed by hexokinase: AFLA_002775, AFLA_009327, AFLA_012843.
(2) alpha-D-Glucose 6-phosphate <=> D-Fructose 6-phosphate. Reaction R13199 (AFLA_008062), as in step 9 of reaction sequence 1.
(3) D-Fructose 6-phosphate => D-Fructose 1,6-bisphosphate. ATP + D-Fructose 6-phosphate <=> ADP + D-Fructose 1,6-bisphosphate (R00756, EC 2.7.1.11). Catalysed by 6-phosphofructokinase 1: AFLA_000288, AFLA_013924.
(4) D-Fructose 1,6-bisphosphate <=> Glycerone phosphate + D-Glyceraldehyde 3-phosphate (R01068, EC 4.1.2.13). Catalysed by fructose-bisphosphate aldolase, class II: AFLA_000958, AFLA_004982, AFLA_008460, AFLA_011034, AFLA_011301, AFLA_013994.
(5) Glycerone phosphate <=> D-Glyceraldehyde 3-phosphate. D-Glyceraldehyde 3-phosphate <=> Glycerone phosphate (R01015, EC 5.3.1.1). Catalysed by triosephosphate isomerase (TIM): AFLA_005736, AFLA_009700.
(6) D-Glyceraldehyde 3-phosphate <=> 3-Phospho-D-glyceroyl phosphate. D-Glyceraldehyde 3-phosphate + Orthophosphate + NAD+ <=> 3-Phospho-D-glyceroyl phosphate + NADH + H+ (R01061, EC 1.2.1.12). Catalysed by glyceraldehyde 3-phosphate dehydrogenase (phosphorylating): AFLA_000355, AFLA_007799, AFLA_010397.
(7) 3-Phospho-D-glyceroyl phosphate <=> 3-Phospho-D-glycerate. ATP + 3-Phospho-D-glycerate <=> ADP + 3-Phospho-D-glyceroyl phosphate (R01512, EC 2.7.2.3). Catalysed by phosphoglycerate kinase: AFLA_008875.
(8) 3-Phospho-D-glycerate <=> 2-Phospho-D-glycerate. 2-Phospho-D-glycerate <=> 3-Phospho-D-glycerate (R01518, EC 5.4.2.12). Catalysed by 2,3-bisphosphoglycerate-independent phosphoglycerate mutase: AFLA_004125.
(9) 2-Phospho-D-glycerate <=> Phosphoenolpyruvate. 2-Phospho-D-glycerate <=> Phosphoenolpyruvate + H2O (R00658, EC 4.2.1.11). Catalysed by enolase 1/2/3: AFLA_001643.
(10) Phosphoenolpyruvate => Pyruvate. ATP + Pyruvate <=> ADP + Phosphoenolpyruvate (R00200, EC 2.7.1.40). Catalysed by pyruvate kinase: AFLA_004385.

## Reaction sequence 3
(1) Acetyl-CoA + Oxaloacetate <=> Citrate. Citrate + CoA <=> Acetyl-CoA + H2O + Oxaloacetate (R00351, EC 2.3.3.1). Catalysed by citrate synthase: AFLA_002030, AFLA_012061, AFLA_013716.
(2) Citrate => Isocitrate. Citrate <=> cis-Aconitate + H2O (R01325, EC 4.2.1.3). Catalysed by aconitate hydratase: AFLA_001278, AFLA_002821. Then: Isocitrate <=> cis-Aconitate + H2O (R01900, EC 4.2.1.3). Catalysed by aconitate hydratase: AFLA_001278, AFLA_002821. Alternatively: Citrate <=> Isocitrate (R01324, EC 4.2.1.3). Catalysed by aconitate hydratase: AFLA_001278, AFLA_002821.
(3) Isocitrate => 2-Oxoglutarate. Isocitrate + NADP+ <=> Oxalosuccinate + NADPH + H+ (R01899, EC 1.1.1.42). Catalysed by isocitrate dehydrogenase: AFLA_004223. Then: Oxalosuccinate <=> 2-Oxoglutarate + CO2 (R00268, EC 1.1.1.42). Catalysed by isocitrate dehydrogenase: AFLA_004223. Alternatively: Isocitrate + NADP+ <=> 2-Oxoglutarate + CO2 + NADPH + H+ (R00267, EC 1.1.1.42). Catalysed by isocitrate dehydrogenase: AFLA_004223. Alternatively: Isocitrate + NAD+ <=> 2-Oxoglutarate + CO2 + NADH + H+ (R00709, EC 1.1.1.41). Catalysed by isocitrate dehydrogenase (NAD+): AFLA_001687, AFLA_002351.
(4) 2-Oxoglutarate + Enzyme N6-(lipoyl)lysine => [Dihydrolipoyllysine-residue succinyltransferase] S-succinyldihydrolipoyllysine. 2-Oxoglutarate + Thiamin diphosphate <=> 3-Carboxy-1-hydroxypropyl-ThPP + CO2 (R00621, EC 1.2.4.2). Catalysed by 2-oxoglutarate dehydrogenase E1 component: AFLA_000618. Then: 3-Carboxy-1-hydroxypropyl-ThPP + Enzyme N6-(lipoyl)lysine <=> [Dihydrolipoyllysine-residue succinyltransferase] S-succinyldihydrolipoyllysine + Thiamin diphosphate (R03316, EC 1.2.4.2). Catalysed by 2-oxoglutarate dehydrogenase E1 component: AFLA_000618. Alternatively: 2-Oxoglutarate + Enzyme N6-(lipoyl)lysine <=> [Dihydrolipoyllysine-residue succinyltransferase] S-succinyldihydrolipoyllysine + CO2 (R01700, EC 1.2.4.2). Catalysed by 2-oxoglutarate dehydrogenase E1 component: AFLA_000618.
(5) [Dihydrolipoyllysine-residue succinyltransferase] S-succinyldihydrolipoyllysine => Succinyl-CoA + Enzyme N6-(dihydrolipoyl)lysine. Succinyl-CoA + Enzyme N6-(dihydrolipoyl)lysine <=> CoA + [Dihydrolipoyllysine-residue succinyltransferase] S-succinyldihydrolipoyllysine (R02570, EC 2.3.1.61). Catalysed by 2-oxoglutarate dehydrogenase E2 component (dihydrolipoamide succinyltransferase): AFLA_003999, AFLA_010642.
(6) Enzyme N6-(dihydrolipoyl)lysine => Enzyme N6-(lipoyl)lysine. Enzyme N6-(dihydrolipoyl)lysine + NAD+ <=> Enzyme N6-(lipoyl)lysine + NADH + H+ (R07618, EC 1.8.1.4). Catalysed by dihydrolipoyl dehydrogenase: AFLA_007871.
(7) Succinyl-CoA <=> Succinate. GTP + Succinate + CoA <=> GDP + Orthophosphate + Succinyl-CoA (R00432, EC 6.2.1.4). Catalysed by succinyl-CoA synthetase alpha subunit: AFLA_008816, AFLA_010726; succinyl-CoA synthetase beta subunit: AFLA_006705, AFLA_012987. Alternatively: ITP + Succinate + CoA <=> IDP + Orthophosphate + Succinyl-CoA (R00727, EC 6.2.1.4). Catalysed by succinyl-CoA synthetase alpha subunit: AFLA_008816, AFLA_010726; succinyl-CoA synthetase beta subunit: AFLA_006705, AFLA_012987.
(8) Succinate <=> Fumarate. Quinone + Succinate <=> Hydroquinone + Fumarate (R02164, EC 1.3.5.1). Catalysed by succinate dehydrogenase (ubiquinone) flavoprotein subunit: AFLA_010247; succinate dehydrogenase (ubiquinone) iron-sulfur subunit: AFLA_013987; succinate dehydrogenase (ubiquinone) cytochrome b560 subunit: AFLA_010054; succinate dehydrogenase (ubiquinone) membrane anchor subunit: AFLA_003977.
(9) Fumarate <=> (S)-Malate. (S)-Malate <=> Fumarate + H2O (R01082, EC 4.2.1.2). Catalysed by fumarate hydratase, class II: AFLA_009348.
(10) (S)-Malate <=> Oxaloacetate. (S)-Malate + NAD+ <=> Oxaloacetate + NADH + H+ (R00342, EC 1.1.1.37). Catalysed by malate dehydrogenase: AFLA_003228, AFLA_004501.

## Reaction sequence 4
(1) Propanoyl-CoA => Propenoyl-CoA. Propanoyl-CoA + Oxygen <=> Propenoyl-CoA + Hydrogen peroxide (R12356, EC 1.3.3.6). Catalysed by acyl-CoA oxidase: AFLA_003286, AFLA_005522, AFLA_013549.
(2) Propenoyl-CoA => 3-Hydroxypropionyl-CoA. 3-Hydroxypropionyl-CoA <=> Propenoyl-CoA + H2O (R03045, EC 4.2.1.17, 4.2.1.-). Catalysed by enoyl-CoA hydratase: AFLA_007929; multifunctional beta-oxidation protein: AFLA_007723.
(3) 3-Hydroxypropionyl-CoA => 3-Hydroxypropanoate. 3-Hydroxypropanoate + CoA <=> 3-Hydroxypropionyl-CoA + H2O (R03158, EC 3.1.2.4). Catalysed by 3-hydroxyisobutyryl-CoA hydrolase: AFLA_009633.
(4) 3-Hydroxypropanoate => 3-Oxopropanoate. 3-Hydroxypropanoate + NAD+ <=> 3-Oxopropanoate + NADH + H+ (R01608, EC 1.1.1.59). Catalysed by 3-hydroxyisobutyrate/3-hydroxypropionate dehydrogenase: AFLA_006864.
(5) 3-Oxopropanoate => Acetyl-CoA. 3-Oxopropanoate + CoA + NAD+ <=> Acetyl-CoA + CO2 + NADH + H+ (R00705, EC 1.2.1.18, 1.2.1.27). Catalysed by malonate-semialdehyde dehydrogenase (acetylating) / methylmalonate-semialdehyde dehydrogenase: AFLA_011043. Alternatively: 3-Oxopropanoate + CoA + NADP+ <=> Acetyl-CoA + CO2 + NADPH + H+ (R00706, EC 1.2.1.18). Catalysed by malonate-semialdehyde dehydrogenase (acetylating) / methylmalonate-semialdehyde dehydrogenase: AFLA_011043.

## Reaction sequence 5
(1) Formaldehyde => Glycerone. D-Xylulose 5-phosphate + Formaldehyde <=> D-Glyceraldehyde 3-phosphate + Glycerone (R01440, EC 2.2.1.3). Catalysed by dihydroxyacetone synthase: AFLA_006693, AFLA_008666.
(2) Glycerone => Glycerone phosphate. ATP + Glycerone <=> ADP + Glycerone phosphate (R01011, EC 2.7.1.29). Catalysed by triose/dihydroxyacetone kinase / FAD-AMP lyase (cyclizing): AFLA_009615.
(3) Glycerone phosphate <=> D-Fructose 1,6-bisphosphate. Reaction R01068 (AFLA_000958, AFLA_004982, AFLA_008460, AFLA_011034, AFLA_011301, AFLA_013994), as in step 4 of reaction sequence 2.
(4) D-Fructose 1,6-bisphosphate => D-Fructose 6-phosphate. D-Fructose 1,6-bisphosphate + H2O <=> D-Fructose 6-phosphate + Orthophosphate (R00762, EC 3.1.3.11). Catalysed by fructose-1,6-bisphosphatase I: AFLA_000581.

## Reaction sequence 6
(1) Acetyl-CoA + Oxaloacetate <=> Citrate. Reaction R00351 (AFLA_002030, AFLA_012061, AFLA_013716), as in step 1 of reaction sequence 3.
(2) Citrate => cis-Aconitate. Reaction R01325 (AFLA_001278, AFLA_002821), as in step 2 of reaction sequence 3.
(3) cis-Aconitate => Isocitrate. Reaction R01900 (AFLA_001278, AFLA_002821), as in step 2 of reaction sequence 3.
(4) Isocitrate => Glyoxylate. Isocitrate <=> Succinate + Glyoxylate (R00479, EC 4.1.3.1). Catalysed by isocitrate/methylisocitrate lyase: AFLA_009399, AFLA_011135.
(5) Acetyl-CoA + Glyoxylate <=> (S)-Malate. (S)-Malate + CoA <=> Acetyl-CoA + H2O + Glyoxylate (R00472, EC 2.3.3.9). Catalysed by malate synthase: AFLA_010813.
(6) (S)-Malate <=> Oxaloacetate. Reaction R00342 (AFLA_003228, AFLA_004501), as in step 10 of reaction sequence 3.

## Reaction sequence 7
(1) Glycine + Lipoylprotein <=> [Protein]-S8-aminomethyldihydrolipoyllysine + CO2 (R03425, EC 1.4.4.2). Catalysed by glycine cleavage system P protein (glycine dehydrogenase): AFLA_007748.
(2) [Protein]-S8-aminomethyldihydrolipoyllysine + Tetrahydrofolate <=> Dihydrolipoylprotein + 5,10-Methylenetetrahydrofolate + Ammonia (R04125, EC 2.1.2.10). Catalysed by glycine cleavage system T protein (aminomethyltransferase): AFLA_008822.
(3) Dihydrolipoylprotein => Lipoylprotein. Dihydrolipoylprotein + NAD+ <=> Lipoylprotein + NADH + H+ (R03815, EC 1.8.1.4). Catalysed by dihydrolipoyl dehydrogenase: AFLA_007871.
(4) From the substrate of step 2: Glycine + Tetrahydrofolate => Ammonia + 5,10-Methylenetetrahydrofolate. Glycine + Tetrahydrofolate + NAD+ <=> 5,10-Methylenetetrahydrofolate + Ammonia + CO2 + NADH + H+ (R01221, EC 1.4.1.27). Catalysed by glycine cleavage system P protein (glycine dehydrogenase): AFLA_007748; dihydrolipoyl dehydrogenase: AFLA_007871; glycine cleavage system T protein (aminomethyltransferase): AFLA_008822; glycine cleavage system H protein: AFLA_008681.

## Reaction sequence 8
(1) 3-Phospho-D-glycerate => 3-Phosphonooxypyruvate. 3-Phospho-D-glycerate + NAD+ <=> 3-Phosphonooxypyruvate + NADH + H+ (R01513, EC 1.1.1.95). Catalysed by D-3-phosphoglycerate dehydrogenase / 2-oxoglutarate reductase: AFLA_010657.
(2) 3-Phosphonooxypyruvate => O-Phospho-L-serine. O-Phospho-L-serine + 2-Oxoglutarate <=> 3-Phosphonooxypyruvate + L-Glutamate (R04173, EC 2.6.1.52). Catalysed by phosphoserine aminotransferase: AFLA_006459.
(3) O-Phospho-L-serine => L-Serine. O-Phospho-L-serine + H2O <=> L-Serine + Orthophosphate (R00582, EC 3.1.3.3). Catalysed by phosphoserine phosphatase: AFLA_010317.

## Reaction sequence 9 (genes listed for only part of it)
(1) D-Ribulose 1,5-bisphosphate => 2-Phosphoglycolate + 3-Phospho-D-glycerate. Reaction R03140. No gene is listed for this step.
(2) 2-Phosphoglycolate => Glycolate. Reaction R01334. No gene is listed for this step.
(3) Glycolate + Oxygen <=> Glyoxylate + Hydrogen peroxide (R00475, EC 1.1.3.15). Catalysed by (S)-2-hydroxy-acid oxidase: AFLA_005548, AFLA_006887, AFLA_012147, AFLA_014109.
(4) Hydrogen peroxide => Oxygen. 2 Hydrogen peroxide <=> Oxygen + 2 H2O (R00009, EC 1.11.1.6). Catalysed by catalase: AFLA_001311, AFLA_004656, AFLA_007934, AFLA_009284, AFLA_009861, AFLA_010273.
(5) From the product of step 3: Glyoxylate + L-Glutamate => 2-Oxoglutarate + Glycine. Glycine + 2-Oxoglutarate <=> Glyoxylate + L-Glutamate (R00372, EC 2.6.1.44). Catalysed by alanine-glyoxylate transaminase / serine-glyoxylate transaminase / serine-pyruvate transaminase: AFLA_002648.
  Alternative to step 5: Glyoxylate => Glycine. L-Alanine + Glyoxylate <=> Pyruvate + Glycine (R00369, EC 2.6.1.44). Catalysed by alanine-glyoxylate transaminase / serine-glyoxylate transaminase / serine-pyruvate transaminase: AFLA_002648.
(6) Glycine => L-Serine. 5,10-Methylenetetrahydrofolate + Glycine + H2O <=> Tetrahydrofolate + L-Serine (R00945, EC 2.1.2.1). Catalysed by glycine hydroxymethyltransferase: AFLA_004127, AFLA_008307.
(7) L-Serine + Glyoxylate <=> Hydroxypyruvate + Glycine (R00588, EC 2.6.1.45). Catalysed by alanine-glyoxylate transaminase / serine-glyoxylate transaminase / serine-pyruvate transaminase: AFLA_002648.
(8) Hydroxypyruvate => D-Glycerate. Reaction R01388 or R01392. No gene is listed for this step.
(9) D-Glycerate => 3-Phospho-D-glycerate. ATP + D-Glycerate <=> ADP + 3-Phospho-D-glycerate (R01514, EC 2.7.1.31). Catalysed by D-glycerate 3-kinase: AFLA_007722.
(10) From the product of step 7: Glycine => Ammonia. Reaction R01221 (AFLA_007748, AFLA_007871, AFLA_008822, AFLA_008681), as in step 4 of reaction sequence 7.

## Reaction sequence 10 (genes listed for only part of it)
(1) Phosphoenolpyruvate => Oxaloacetate. Reaction R00345. No gene is listed for this step.
(2) Oxaloacetate <=> L-Aspartate. L-Aspartate + 2-Oxoglutarate <=> Oxaloacetate + L-Glutamate (R00355, EC 2.6.1.1). Catalysed by aspartate aminotransferase, cytoplasmic: AFLA_001827, AFLA_002619, AFLA_008081, AFLA_009351; aspartate aminotransferase, mitochondrial: AFLA_000497.
(3) L-Aspartate <=> Oxaloacetate. Reaction R00355 (AFLA_001827, AFLA_002619, AFLA_008081, AFLA_009351, AFLA_000497), as in step 2 of reaction sequence 10.
(4) Oxaloacetate <=> (S)-Malate. Reaction R00342 (AFLA_003228, AFLA_004501), as in step 10 of reaction sequence 3.
(5) (S)-Malate <=> Pyruvate. (S)-Malate + NAD+ <=> Pyruvate + CO2 + NADH + H+ (R00214, EC 1.1.1.38). Catalysed by malate dehydrogenase (oxaloacetate-decarboxylating): AFLA_009100.
(6) Pyruvate <=> L-Alanine. L-Alanine + 2-Oxoglutarate <=> Pyruvate + L-Glutamate (R00258, EC 2.6.1.2). Catalysed by alanine transaminase: AFLA_001523.
(7) L-Alanine <=> Pyruvate. Reaction R00258 (AFLA_001523), as in step 6 of reaction sequence 10.
(8) Pyruvate => Phosphoenolpyruvate. Reaction R00206. No gene is listed for this step.

## Further reactions
  Crotonoyl-CoA <=> (S)-3-Hydroxybutanoyl-CoA. (S)-3-Hydroxybutanoyl-CoA <=> Crotonoyl-CoA + H2O (R03026, EC 4.2.1.17). Catalysed by enoyl-CoA hydratase: AFLA_007929.
  Acetoacetyl-CoA <=> Acetyl-CoA. 2 Acetyl-CoA <=> CoA + Acetoacetyl-CoA (R00238, EC 2.3.1.9). Catalysed by acetyl-CoA C-acetyltransferase: AFLA_013127, AFLA_013512.
  D-Erythrose 4-phosphate + Glycerone phosphate => Sedoheptulose 1,7-bisphosphate. Sedoheptulose 1,7-bisphosphate <=> Glycerone phosphate + D-Erythrose 4-phosphate (R01829, EC 4.1.2.13). Catalysed by fructose-bisphosphate aldolase, class II: AFLA_000958, AFLA_004982, AFLA_008460, AFLA_011034, AFLA_011301, AFLA_013994.
  Pyruvate => Oxaloacetate. ATP + Pyruvate + HCO3- <=> ADP + Orthophosphate + Oxaloacetate (R00344, EC 6.4.1.1). Catalysed by pyruvate carboxylase: AFLA_007147.
  Acetate <=> Acetyl phosphate. ATP + Acetate <=> ADP + Acetyl phosphate (R00315, EC 2.7.2.1). Catalysed by acetate kinase: AFLA_001062.
  Acetate => Acetyl-CoA. ATP + Acetate + CoA <=> AMP + Diphosphate + Acetyl-CoA (R00235, EC 6.2.1.1). Catalysed by acetyl-CoA synthetase: AFLA_000557.
  Oxaloacetate => Phosphoenolpyruvate. ATP + Oxaloacetate <=> ADP + Phosphoenolpyruvate + CO2 (R00341, EC 4.1.1.49). Catalysed by phosphoenolpyruvate carboxykinase (ATP): AFLA_001516.
  (S)-Malate <=> Pyruvate + CO2. (S)-Malate + NADP+ <=> Pyruvate + CO2 + NADPH + H+ (R00216, EC 1.1.1.40). Catalysed by malate dehydrogenase (oxaloacetate-decarboxylating)(NADP+): AFLA_008271.
  O-Acetyl-L-serine + Hydrogen sulfide => L-Cysteine. O-Acetyl-L-serine + Hydrogen sulfide <=> L-Cysteine + Acetate (R00897, EC 2.5.1.47). Catalysed by cysteine synthase: AFLA_003434, AFLA_011722; O-acetylhomoserine/O-acetylserine sulfhydrylase: AFLA_012064.
  D-Ribose 5-phosphate <=> 5-Phospho-alpha-D-ribose 1-diphosphate. ATP + D-Ribose 5-phosphate <=> AMP + 5-Phospho-alpha-D-ribose 1-diphosphate (R01049, EC 2.7.6.1). Catalysed by ribose-phosphate pyrophosphokinase: AFLA_000531, AFLA_002511, AFLA_003218.
  L-threo-3-Methylaspartate => Mesaconate. L-threo-3-Methylaspartate <=> Mesaconate + Ammonia (R03696, EC 4.3.1.2). Catalysed by methylaspartate ammonia-lyase: AFLA_014211.
  2-Methylcitrate => (Z)-But-2-ene-1,2,3-tricarboxylate. 2-Methylcitrate <=> (Z)-But-2-ene-1,2,3-tricarboxylate + H2O (R04424, EC 4.2.1.79). Catalysed by 2-methylcitrate dehydratase: AFLA_004674, AFLA_006043, AFLA_013699.
  Pyruvate => Acetyl-CoA. Pyruvate + CoA + NAD+ <=> Acetyl-CoA + CO2 + NADH + H+ (R00209, EC 1.2.1.104). Catalysed by pyruvate dehydrogenase E1 component subunit alpha: AFLA_001398, AFLA_002678; pyruvate dehydrogenase E1 component subunit beta: AFLA_009132; dihydrolipoyl dehydrogenase: AFLA_007871; pyruvate dehydrogenase E2 component (dihydrolipoyllysine-residue acetyltransferase): AFLA_003225.
  Butanoyl-CoA => Crotonoyl-CoA. Butanoyl-CoA + FAD <=> FADH2 + Crotonoyl-CoA (R01175, EC 1.3.3.6). Catalysed by acyl-CoA oxidase: AFLA_003286, AFLA_005522, AFLA_013549.
  (S)-3-Hydroxybutanoyl-CoA <=> Acetoacetyl-CoA. (S)-3-Hydroxybutanoyl-CoA + NADP+ <=> Acetoacetyl-CoA + NADPH + H+ (R01976, EC 1.1.1.157). Catalysed by 3-hydroxybutyryl-CoA dehydrogenase: AFLA_012973.
  2-Oxoglutarate => Succinyl-CoA. 2-Oxoglutarate + CoA + NAD+ <=> Succinyl-CoA + CO2 + NADH + H+ (R08549, EC 1.2.1.105). Catalysed by 2-oxoglutarate dehydrogenase E1 component: AFLA_000618; dihydrolipoyl dehydrogenase: AFLA_007871; 2-oxoglutarate dehydrogenase E2 component (dihydrolipoamide succinyltransferase): AFLA_003999, AFLA_010642.
  alpha-D-Glucose 6-phosphate <=> beta-D-Fructose 6-phosphate (R02740, EC 5.3.1.9). Catalysed by glucose-6-phosphate isomerase: AFLA_008062.
  L-Serine => Ammonia + Pyruvate. L-Serine <=> Pyruvate + Ammonia (R00220, EC 4.3.1.17, 4.3.1.19). Catalysed by threonine dehydratase: AFLA_005112, AFLA_007099; L-serine/L-threonine ammonia-lyase: AFLA_007136, AFLA_011016.
  Formate => CO2. Formate + NAD+ <=> H+ + CO2 + NADH (R00519, EC 1.17.1.9). Catalysed by formate dehydrogenase: AFLA_004535, AFLA_014064.
  D-Gluconic acid => 6-Phospho-D-gluconate. ATP + D-Gluconic acid <=> ADP + 6-Phospho-D-gluconate (R01737, EC 2.7.1.12). Catalysed by gluconokinase: AFLA_000664.
  Formaldehyde => Formate. S-Formylglutathione + H2O <=> Formate + Glutathione (R00527, EC 3.1.2.12). Catalysed by S-formylglutathione hydrolase: AFLA_003065.
  Formaldehyde => Formate. Glutathione + Formaldehyde <=> S-(Hydroxymethyl)glutathione (R06982, EC 4.4.1.22). Catalysed by S-(hydroxymethyl)glutathione synthase: AFLA_005034.
  Formaldehyde => Formate. S-(Hydroxymethyl)glutathione + NAD+ <=> S-Formylglutathione + NADH + H+ (R06983, EC 1.1.1.284). Catalysed by S-(hydroxymethyl)glutathione dehydrogenase / alcohol dehydrogenase: AFLA_002771, AFLA_004882, AFLA_005033.
  Methanol => Formaldehyde. Methanol + Oxygen <=> Formaldehyde + Hydrogen peroxide (R00608, EC 1.1.3.13). Catalysed by alcohol oxidase: AFLA_001379, AFLA_012560.
  Formamide => Formate + Ammonia. Formamide + H2O <=> Formate + Ammonia (R00524, EC 3.5.1.49). Catalysed by formamidase: AFLA_007858.
  D-Glucono-1,5-lactone => D-Gluconic acid. D-Glucono-1,5-lactone + H2O <=> D-Gluconic acid (R01519, EC 3.1.1.17). Catalysed by gluconolactonase: AFLA_005012, AFLA_005150, AFLA_009212.

The pathway described above: Carbon metabolism - Aspergillus flavus
KEGG pathway afv01200
Class: Pathway map

Carbon metabolism is the most basic aspect of life. This map presents an overall view of central carbon metabolism, where the number of carbons is shown for each compound denoted by a circle, excluding a cofactor (CoA, CoM, THF, or THMPT) that is replaced by an asterisk. The map contains carbon utilization pathways of glycolysis (map00010), pentose phosphate pathway (map00030), and citrate cycle (map00020), and six known carbon fixation pathways (map00710 and map00720) as well as some pathways of methane metabolism (map00680). The six carbon fixation pathways are: (1) reductive pentose phosphate cycle (Calvin cycle) in plants and cyanobacteria that perform oxygenic photosynthesis, (2) reductive citrate cycle in photosynthetic green sulfur bacteria and some chemolithoautotrophs, (3) 3-hydroxypropionate bi-cycle in photosynthetic green nonsulfur bacteria, two variants of 4-hydroxybutyrate pathways in Crenarchaeota called (4) hydroxypropionate-hydroxybutyrate cycle and (5) dicarboxylate-hydroxybutyrate cycle, and (6) reductive acetyl-CoA pathway in methanogenic bacteria.

## Modules complete in this genome
  Serine biosynthesis, glycerate-3P => serine (M00020)
  Formaldehyde assimilation, xylulose monophosphate pathway (M00344)
  Citrate cycle, first carbon oxidation, oxaloacetate => 2-oxoglutarate (M00010)
  Citrate cycle, second carbon oxidation, 2-oxoglutarate => oxaloacetate (M00011)
  Glyoxylate cycle (M00012)
  Glycolysis, core module involving three-carbon compounds (M00002)
  Pentose phosphate pathway (Pentose phosphate cycle) (M00004)
  PRPP biosynthesis, ribose-5P => PRPP (M00005)
  Pentose phosphate pathway, oxidative phase, glucose-6P => ribulose-5P (M00006)
  Glycolysis (Embden-Meyerhof pathway), glucose => pyruvate (M00001)
  Pentose phosphate pathway, non-oxidative phase, fructose-6P => ribose-5P (M00007)
  Citrate cycle (TCA cycle, Krebs cycle) (M00009)
  Malonate semialdehyde pathway, propanoyl-CoA => acetyl-CoA (M00013)
  Glycine cleavage system (M00621)
  Pyruvate oxidation, pyruvate => acetyl-CoA (M00307)
